8-amino-7-oxononanoate biosynthesis IV in an organism or community that the file does not name
Subsystem of R_gnavus (DriesClose/Validation-PaRMMoSaHN), a genome-scale metabolic model of an organism or community that the file does not name. It holds 39 reactions and 7 genes.

1. Dodecanoyl-[acyl-carrier protein]:malonyl-CoA C-acyltransferase(decarboxylating, oxoacyl- and enoyl-reducing), EC 1.3.1.9
   H+ + NADH + (2E)-Dodecenoyl-[acp] → NAD + Dodecanoyl-ACP  (cytosol)
   Genes: BPNJPA_01110 or BPNJPA_01115 or BPNJPA_01120 or BPNJPA_11620 or BPNJPA_12685

2. (3R)-3-Hydroxybutanoyl-[acyl-carrier-protein] hydro-lyase, EC 4.2.1.59, 4.2.1.58, 4.2.1.60, 4.2.1.61
   (R)-3-Hydroxybutanoyl-[acyl-carrier protein] → H2O + But-2-enoyl-[acyl-carrier protein]  (cytosol)
   Genes: BPNJPA_01095

3. Butyryl-[acyl-carrier protein]:malonyl-CoA C-acyltransferase(decarboxylating, oxoacyl- and enoyl-reducing), EC 1.3.1.9
   H+ + NADH + But-2-enoyl-[acyl-carrier protein] → NAD + Butyryl-ACP  (cytosol)
   Genes: BPNJPA_01110 or BPNJPA_01115 or BPNJPA_01120 or BPNJPA_11620 or BPNJPA_12685

4. 3-hydroxyacyl-[acyl-carrier-protein] dehydratase (n-C4:0), EC 4.2.1.59, 4.2.1.58, 4.2.1.60, 4.2.1.61
   (R)-3-Hydroxyacyl-[acyl-carrier protein] ⇌ H2O + But-2-enoyl-[acyl-carrier protein]  (cytosol)
   Genes: BPNJPA_01095

5. (3R)-3-Hydroxybutanoyl-[acyl-carrier-protein] hydro-lyase, EC 2.3.1.85, 2.3.1.86
   D-3-Hydroxyhexanoyl-[acp] ⇌ H2O + (2E)-Hexenoyl-[acp]  (cytosol)
   Genes: BPNJPA_01095 or BPNJPA_01110 or BPNJPA_01115 or BPNJPA_11620 or BPNJPA_12685

6. Hexanoyl-[acyl-carrier protein]:malonyl-CoA C-acyltransferase(decarboxylating, oxoacyl- and enoyl-reducing), EC 1.3.1.9
   H+ + NADH + (2E)-Hexenoyl-[acp] → NAD + Hexanoyl-ACP  (cytosol)
   Genes: BPNJPA_01110 or BPNJPA_01115 or BPNJPA_01120 or BPNJPA_11620 or BPNJPA_12685

7. (3R)-3-Hydroxypalmitoyl-[acyl-carrier-protein] hydro-lyase, EC 2.3.1.85, 2.3.1.86
   R-3-hydroxypalmitoyl-acyl-carrierprotein- ⇌ H2O + (2E)-Hexadecenoyl-[acp]  (cytosol)
   Genes: BPNJPA_01095 or BPNJPA_01110 or BPNJPA_01115 or BPNJPA_11620 or BPNJPA_12685

8. Hexadecanoyl-[acyl-carrier protein]:malonyl-CoA C-acyltransferase(decarboxylating, oxoacyl- and enoyl-reducing), EC 1.3.1.9
   H+ + NADH + (2E)-Hexadecenoyl-[acp] → NAD + hexadecanoyl-acp  (cytosol)
   Genes: BPNJPA_01110 or BPNJPA_01115 or BPNJPA_01120 or BPNJPA_11620 or BPNJPA_12685

9. trans hexadecenoyl-[acp] reductase, EC 1.3.1.9
   H+ + NADH + (2E)-Hexadecenoyl-[acp] → NAD + Palmitoyl-ACP  (cytosol)
   Genes: BPNJPA_01120

10. (3R)-3-Hydroxybutanoyl-[acyl-carrier-protein] hydro-lyase, EC 2.3.1.85, 2.3.1.86
   (R)-3-Hydroxyoctanoyl-[acyl-carrier protein] → H2O + (2E)-Octenoyl-[acp]  (cytosol)
   Genes: BPNJPA_01095 or BPNJPA_01110 or BPNJPA_01115 or BPNJPA_11620 or BPNJPA_12685

11. Octanoyl-[acyl-carrier protein]:malonyl-CoA C-acyltransferase(decarboxylating, oxoacyl- and enoyl-reducing), EC 1.3.1.9
   H+ + NADH + (2E)-Octenoyl-[acp] → NAD + Octanoyl-ACP  (cytosol)
   Genes: BPNJPA_01110 or BPNJPA_01115 or BPNJPA_01120 or BPNJPA_11620 or BPNJPA_12685

12. (3R)-3-Hydroxypalmitoyl-[acyl-carrier-protein] hydro-lyase, EC 2.3.1.85, 2.3.1.86
   HMA ⇌ H2O + (2E)-Tetradecenoyl-[acp]  (cytosol)
   Genes: BPNJPA_01095 or BPNJPA_01110 or BPNJPA_01115 or BPNJPA_11620 or BPNJPA_12685

13. Tetradecanoyl-[acyl-carrier protein]:malonyl-CoA C-acyltransferase(decarboxylating, oxoacyl- and enoyl-reducing), EC 1.3.1.9
   H+ + NADH + (2E)-Tetradecenoyl-[acp] → NAD + Myristoyl-ACP  (cytosol)
   Genes: BPNJPA_01110 or BPNJPA_01115 or BPNJPA_01120 or BPNJPA_11620 or BPNJPA_12685

14. (3R)-3-Hydroxypalmitoyl-[acyl-carrier-protein]:NADP+ oxidoreductase, EC 2.3.1.85, 2.3.1.86
   NADP + R-3-hydroxypalmitoyl-acyl-carrierprotein- ⇌ H+ + NADPH + 3-oxohexadecanoyl-acp  (cytosol)
   Genes: BPNJPA_01110 or BPNJPA_01115 or BPNJPA_11620 or BPNJPA_12635 or BPNJPA_12685

15. (3R)-3-Hydroxyhexanoyl-[acyl-carrier-protein]:NADP+ oxidoreductase, EC 2.3.1.85, 2.3.1.86
   NADP + D-3-Hydroxyhexanoyl-[acp] ⇌ H+ + NADPH + 3-Oxohexanoyl-[acp]  (cytosol)
   Genes: BPNJPA_01110 or BPNJPA_01115 or BPNJPA_11620 or BPNJPA_12635 or BPNJPA_12685

16. (3R)-3-Hydroxydecanoyl-[acyl-carrier-protein]:NADP+ oxidoreductase, EC 2.3.1.85, 2.3.1.86
   H+ + NADPH + 3-oxodecanoyl-acp → NADP + (R)-3-Hydroxydecanoyl-[acyl-carrier protein]  (cytosol)
   Genes: BPNJPA_01110 or BPNJPA_01115 or BPNJPA_11620 or BPNJPA_12635 or BPNJPA_12685

17. (3R)-3-Hydroxybutanoyl-[acyl-carrier-protein] hydro-lyase, EC 2.3.1.85, 2.3.1.86
   (R)-3-Hydroxydecanoyl-[acyl-carrier protein] ⇌ H2O + (2E)-Decenoyl-[acp]  (cytosol)
   Genes: BPNJPA_01095 or BPNJPA_01110 or BPNJPA_01115 or BPNJPA_11620 or BPNJPA_12685

18. Decanoyl-[acyl-carrier protein]:malonyl-CoA C-acyltransferase(decarboxylating, oxoacyl- and enoyl-reducing), EC 1.3.1.9
   H+ + NADH + (2E)-Decenoyl-[acp] → NAD + Decanoyl-ACP  (cytosol)
   Genes: BPNJPA_01110 or BPNJPA_01115 or BPNJPA_01120 or BPNJPA_11620 or BPNJPA_12685

19. (3R)-3-Hydroxybutanoyl-[acyl-carrier protein]:NADP+ oxidoreductase, EC 2.3.1.85, 2.3.1.86
   NADP + (R)-3-Hydroxybutanoyl-[acyl-carrier protein] ⇌ H+ + NADPH + Acetoacetyl-ACP  (cytosol)
   Genes: BPNJPA_01110 or BPNJPA_01115 or BPNJPA_11620 or BPNJPA_12635 or BPNJPA_12685

20. (3R)-3-Hydroxydodecanoyl-[acyl-carrier-protein]:NADP+ oxidoreductase, EC 2.3.1.85, 2.3.1.86
   NADP + D-3-Hydroxydodecanoyl-[acp] ⇌ H+ + NADPH + 3-oxododecanoyl-acp  (cytosol)
   Genes: BPNJPA_01110 or BPNJPA_01115 or BPNJPA_11620 or BPNJPA_12635 or BPNJPA_12685

21. (3R)-3-Hydroxyoctanoyl-[acyl-carrier-protein]:NADP+ oxidoreductase, EC 2.3.1.85, 2.3.1.86
   NADP + (R)-3-Hydroxyoctanoyl-[acyl-carrier protein] ⇌ H+ + NADPH + 3-oxooctanoyl-acp  (cytosol)
   Genes: BPNJPA_01110 or BPNJPA_01115 or BPNJPA_11620 or BPNJPA_12635 or BPNJPA_12685

22. (3R)-3-Hydroxytetradecanoyl-[acyl-carrier-protein]:NADP+ oxidoreductase, EC 2.3.1.85, 2.3.1.86
   NADP + HMA ⇌ H+ + NADPH + 3-oxotetradecanoyl-acp  (cytosol)
   Genes: BPNJPA_01110 or BPNJPA_01115 or BPNJPA_11620 or BPNJPA_12635 or BPNJPA_12685

23. acyl-[acyl-carrier-protein]:NAD+ oxidoreductase, EC 1.3.1.9
   H+ + NADH + trans-2,3-Dehydroacyl-[acyl-carrier protein] → NAD + Acyl-[acyl-carrier protein]  (cytosol)
   Genes: BPNJPA_01120

24. (3R)-3-Hydroxypalmitoyl-[acyl-carrier protein] hydro-lyase, EC 4.2.1.59, 4.2.1.58, 4.2.1.60, 4.2.1.61
   R-3-hydroxypalmitoyl-acyl-carrierprotein- ⇌ H2O + 2-Hexadecenoyl-[acyl-carrier protein]  (cytosol)
   Genes: BPNJPA_01095

25. rxn07579, EC 1.3.1.9
   H+ + NADH + (2E)-Octadecenoyl-[acp] → NAD + Stearoyl-[acyl-carrier protein]  (cytosol)
   Genes: BPNJPA_01120

26. 3-oxoacyl-[acyl-carrier-protein] reductase (n-C12:1), EC 1.1.1.100
   H+ + NADPH + 3-oxo-cis-dodec-5-enoyl-[acyl-carrier protein] ⇌ NADP + (R)-3-hydroxy-cis-dodec-5-enoyl-[acyl-carrier protein]  (cytosol)
   Genes: BPNJPA_01110 or BPNJPA_12635

27. 3-hydroxyacyl-[acyl-carrier-protein] dehydratase (n-C12:1), EC 4.2.1.59, 4.2.1.58, 4.2.1.60, 4.2.1.61
   (R)-3-hydroxy-cis-dodec-5-enoyl-[acyl-carrier protein] → H2O + trans-3-cis-5-dodecenoyl-[acyl-carrier protein]  (cytosol)
   Genes: BPNJPA_01095

28. enoyl-[acyl-carrier-protein] reductase (NADH) (n-C12:1), EC 1.3.1.9
   H+ + NADH + trans-3-cis-5-dodecenoyl-[acyl-carrier protein] ⇌ NAD + cis-dodec-5-enoyl-[acyl-carrier protein]  (cytosol)
   Genes: BPNJPA_01120

29. 3-oxoacyl-[acyl-carrier-protein] reductase (n-C14:1), EC 1.1.1.100
   H+ + NADPH + 3-oxo-cis-myristol-7-eoyl-[acyl-carrier protein] ⇌ NADP + (R)-3-hydroxy-cis-myristol-7-eoyl-[acyl-carrier protein]  (cytosol)
   Genes: BPNJPA_01110 or BPNJPA_12635

30. 3-hydroxyacyl-[acyl-carrier-protein] dehydratase (n-C14:1), EC 4.2.1.59, 4.2.1.58, 4.2.1.60, 4.2.1.61
   (R)-3-hydroxy-cis-myristol-7-eoyl-[acyl-carrier protein] → H2O + trans-3-cis-7-myristoleoyl-[acyl-carrier protein]  (cytosol)
   Genes: BPNJPA_01095

31. enoyl-[acyl-carrier-protein] reductase (NADH) (n-C14:1), EC 1.3.1.9
   H+ + NADH + trans-3-cis-7-myristoleoyl-[acyl-carrier protein] ⇌ NAD + Tetradecenoyl-ACP  (cytosol)
   Genes: BPNJPA_01120

32. 3-oxoacyl-[acyl-carrier-protein] reductase (n-C16:1), EC 1.1.1.100
   H+ + NADPH + 3-oxo-cis-palm-9-eoyl-[acyl-carrier protein] ⇌ NADP + (R)-3-hydroxy-cis-palm-9-eoyl-[acyl-carrier protein]  (cytosol)
   Genes: BPNJPA_01110 or BPNJPA_12635

33. 3-hydroxyacyl-[acyl-carrier-protein] dehydratase (n-C16:1), EC 4.2.1.59, 4.2.1.58, 4.2.1.60, 4.2.1.61
   (R)-3-hydroxy-cis-palm-9-eoyl-[acyl-carrier protein] → H2O + trans-3-cis-9-palmitoleoyl-[acyl-carrier protein]  (cytosol)
   Genes: BPNJPA_01095

34. enoyl-[acyl-carrier-protein] reductase (NADH) (n-C16:1), EC 1.3.1.9
   H+ + NADH + trans-3-cis-9-palmitoleoyl-[acyl-carrier protein] ⇌ NAD + Hexadecenoyl-ACP  (cytosol)
   Genes: BPNJPA_01120

35. 3-oxoacyl-[acyl-carrier-protein] reductase (n-C18:0), EC 1.1.1.100
   H+ + NADPH + 3-Oxooctadecanoyl-[acyl-carrier protein] ⇌ NADP + R-3-Hydroxyoctadecanoyl-acyl-carrierprotein-  (cytosol)
   Genes: BPNJPA_01110 or BPNJPA_12635

36. 3-hydroxyacyl-[acyl-carrier-protein] dehydratase (n-C18:0), EC 4.2.1.59, 4.2.1.58, 4.2.1.60, 4.2.1.61
   R-3-Hydroxyoctadecanoyl-acyl-carrierprotein- → H2O + trans-octadec-2-enoyl-[acyl-carrier protein]  (cytosol)
   Genes: BPNJPA_01095

37. 3-oxoacyl-[acyl-carrier-protein] reductase (n-C18:1), EC 1.1.1.100
   H+ + NADPH + 3-oxo-cis-vacc-11-enoyl-[acyl-carrier protein] ⇌ NADP + (R)-3-hydroxy-cis-vacc-11-enoyl-[acyl-carrier protein]  (cytosol)
   Genes: BPNJPA_01110 or BPNJPA_12635

38. 3-hydroxyacyl-[acyl-carrier-protein] dehydratase (n-C18:1), EC 4.2.1.59, 4.2.1.58, 4.2.1.60, 4.2.1.61
   (R)-3-hydroxy-cis-vacc-11-enoyl-[acyl-carrier protein] → H2O + trans-3-cis-11-vacceoyl-[acyl-carrier protein]  (cytosol)
   Genes: BPNJPA_01095

39. enoyl-[acyl-carrier-protein] reductase (NADH) (n-C18:1), EC 1.3.1.9
   H+ + NADH + trans-3-cis-11-vacceoyl-[acyl-carrier protein] ⇌ NAD + Octadecenoyl-ACP  (cytosol)
   Genes: BPNJPA_01120

Genes: BPNJPA_01110, BPNJPA_01115, BPNJPA_01120, BPNJPA_11620, BPNJPA_12685, BPNJPA_01095, BPNJPA_12635